One subsystem of Path2Models BMID000000142649, a genome-scale metabolic model of Enterococcus faecalis (strain ATCC 47077 / OG1RF): 1 reaction and 1 gene.
The model assigns no subsystems; reactions are grouped by the KEGG pathway of their KEGG reaction, so a group may be only a fragment of its pathway. Arrows are two-way because the pipeline did not curate directions.

1. beta-D-Glucosyl-2-coumarinate glucohydrolase, EC 3.2.1.21
   H2O + cis-beta-D-glucosyl-2-hydroxycinnamate ⇌ cis-2-coumarate + D-glucopyranose  (intracellular)
   Genes: OG1RF_11009

Subsystem: Phenylpropanoid biosynthesis